A KEGG organism pathway
Organism: Pseudomonas putida F1 (Prokaryotes > Bacteria > other Gammaproteobacteria > Pseudomonas)
Projected from a reference pathway through KEGG orthologs, so not all of it need apply to this organism.

[Reactions]
* L-Methionine => S-Adenosyl-L-methionine. Orthophosphate + Diphosphate + S-Adenosyl-L-methionine <=> ATP + L-Methionine + H2O (R00177, EC 2.5.1.6). Catalysed by S-adenosylmethionine synthetase: Pput_4840.
* cis-beta-D-Glucosyl-2-hydroxycinnamate => cis-2-Hydroxycinnamate. cis-beta-D-Glucosyl-2-hydroxycinnamate + H2O <=> cis-2-Hydroxycinnamate + D-Glucose (R04998, EC 3.2.1.21). Catalysed by beta-glucosidase: Pput_4320.
* 3-Dehydroshikimate => 3,5-Dehydroshikimate. 3-Dehydroshikimate + NADP+ <=> 3,5-Dehydroshikimate + NADPH + H+ (R12885, EC 1.1.1.25). Catalysed by shikimate dehydrogenase: Pput_0090, Pput_2691.

The pathway described above: Biosynthesis of various plant secondary metabolites - Pseudomonas putida F1
KEGG pathway ppf00999
Class: Metabolism > Biosynthesis of other secondary metabolites
